Path2Models BMID000000141270: Biosynthesis of unsaturated fatty acids
Organism: Caulobacter crescentus (strain NA1000 / CB15N)
11 reactions and 14 genes.
The model assigns no subsystems; reactions are grouped by the KEGG pathway of their KEGG reaction, so a group may be only a fragment of its pathway. Arrows are two-way because the pipeline did not curate directions.

1. R07765, EC 1.3.1.93
   H(+) + NADH(2-) + (2E)-Octadecenoyl-[acp] <=> Octadecanoyl-[acyl-carrier protein] + NAD(+)  (intracellular)
   Genes: fabI [CCNA_03833] or CCNA_01641 or CCNA_03489

2. R07764, EC 4.2.1.134
   H2O + (2E)-Octadecenoyl-[acp] <=> 3-Hydroxyoctadecanoyl-[acp]  (intracellular)
   Genes: CCNA_01989

3. R07763, EC 1.1.1.100
   H(+) + 3-Oxostearoyl-[acp] + NADPH <=> 3-Hydroxyoctadecanoyl-[acp] + NADP(+)  (intracellular)
   Genes: CCNA_01747 or CCNA_01880 or CCNA_02927

4. R07759, EC 1.1.1.-, 1.1.1.211, 1.1.1.330
   H(+) + 3-oxooctadecanoyl-CoA(4-) + NADPH <=> 3-hydroxyoctadecanoyl-CoA(4-) + NADP(+)  (intracellular)
   Genes: CCNA_01747 or CCNA_01880 or CCNA_02927

5. R07762, EC 2.3.1.179, 2.3.1.199, 2.3.1.41
   CO(2) + 3-Oxostearoyl-[acp] + holo-[acyl-carrier protein] <=> carboxyacetyl-[acyl-carrier protein] + palmitoyl-[acyl-carrier protein]  (intracellular)
   Genes: CCNA_01750 or CCNA_03835

6. R07951, EC 4.2.1.-
   H2O + (2E,6Z,9Z,12Z,15Z,18Z)-Tetracosahexa-2,6,9,12,15,18-enoyl-CoA <=> (6Z,9Z,12Z,15Z,18Z)-3-Hydroxytetracosapenta-6,9,12,15,18-enoyl-CoA  (intracellular)
   Genes: CCNA_00074

7. Palmitoyl-CoA hydrolase, EC 3.1.2.2, 3.1.2.22
   H2O + palmitoyl-CoA <=> H(+) + palmitate + CoA  (intracellular)
   Genes: CCNA_00190 or CCNA_03764 or CCNA_01836

8. Stearoyl-CoA hydrolase, EC 3.1.2.2, 3.1.2.20
   H2O + stearoyl-CoA(4-) <=> H(+) + CoA + stearate  (intracellular)
   Genes: CCNA_03764 or CCNA_01836

9. R07935, EC 4.2.1.-, 4.2.1.74
   H2O + (2E,6Z,9Z,12Z,15Z,18Z,21Z)-Tetracosahepta-2,6,9,12,15,18,21-enoyl- CoA <=> (6Z,9Z,12Z,15Z,18Z,21Z)-3-Hydroxytetracosahexa-6,9,12,15,18,21- enoyl-CoA  (intracellular)
   Genes: CCNA_00074

10. steroyl-CoA,hydrogen-donor:oxygen oxidoreductase, EC 1.14.19.1
   2 H(+) + 2 ferrocytochrome b5 + stearoyl-CoA(4-) + dioxygen <=> 2 ferricytochrome b5 + 2 H2O + oleoyl-CoA(4-)  (intracellular)
   Genes: MetaCyc_CCNA_03535_MONOMER

11. Oleoyl-CoA hydrolase, EC 3.1.2.-, 3.1.2.2, 3.1.2.20
   H2O + oleoyl-CoA(4-) <=> H(+) + CoA + oleate  (intracellular)
   Genes: CCNA_03764 or CCNA_01836

Genes: fabI, CCNA_01641, CCNA_03489, CCNA_01989, CCNA_01750, CCNA_03835, CCNA_01747, CCNA_01880, CCNA_02927, CCNA_00074, CCNA_00190, CCNA_03764, CCNA_01836, MetaCyc_CCNA_03535_MONOMER